One subsystem of AGORA2 Bacillus atrophaeus ATCC 9372 1, a genome-scale metabolic model of Bacillus atrophaeus ATCC 9372 1, version 2.01: 12 reactions and 17 genes.

1. 3,4-Dihydroxy-2-butanone-4-phosphate synthase, EC 4.1.99.12
   D-ribulose 5-phosphate(2-) → 3,4-dihydroxy-2-butanone 4-phosphate + Formate + H+  (cytosol)
   Genes: 903520.3.3154_6.peg

2. riboflavin synthase, EC 2.5.1.9
   4-(1-D-Ribitylamino)-5-aminouracil + 3,4-dihydroxy-2-butanone 4-phosphate → 6,7-Dimethyl-8-(1-D-ribityl)lumazine + 2 H2O + phosphate  (cytosol)
   Genes: 903520.3.3153_8.peg

3. riboflavin synthase, EC 2.5.1.9
   2 6,7-Dimethyl-8-(1-D-ribityl)lumazine → 4-(1-D-Ribitylamino)-5-aminouracil + Riboflavin  (cytosol)
   Genes: 903520.3.3155_10.peg

4. Riboflavin Kinase, EC 2.7.1.26
   ATP + Riboflavin → ADP + FMN + H+  (cytosol)
   Genes: 903520.3.1161_17_19.peg

5. FMN Adenylyltransferase, EC 2.7.7.2
   ATP + FMN + H+ → FAD + Diphosphate  (cytosol)
   Genes: 903520.3.1161_17_19.peg

6. diaminohydroxyphosphoribosylaminopryrimidine deaminase (25drapp), EC 3.5.4.26
   2,5-Diamino-6-(ribosylamino)-4-(3H)-pyrimidinone 5-phosphate + H2O + H+ → 5-Amino-6-(5-phosphoribosylamino)uracil + Ammonium  (cytosol)
   Genes: 903520.3.3156_2_5.peg

7. 5-amino-6-(5-phosphoribosylamino)uracil reductase, EC 1.1.1.193
   5-Amino-6-(5-phosphoribosylamino)uracil + H+ + NADPH → 5-Amino-6-(5-phosphoribitylamino)uracil + NADP+  (cytosol)
   Genes: 903520.3.3156_2_5.peg

8. Ferroxidase, EC 1.16.3.1
   4 Fe2+ + 4 H+ + O2 → 4 Fe3+ + 2 H2O  (cytosol)
   Genes: BATRMS_RS03070 or BATRMS_RS10210

9. GTP cyclohydrolase II, EC 3.5.4.25
   GTP + 3 H2O → 2,5-Diamino-6-hydroxy-4-(5-phosphoribosylamino)-pyrimidine + Formate + 2 H+ + Diphosphate  (cytosol)
   Genes: 903520.3.3154_6.peg

10. diaminohydroxyphosphoribosylaminopyrimidine deaminase, EC 3.5.4.26
   2,5-Diamino-6-hydroxy-4-(5-phosphoribosylamino)-pyrimidine + H2O + H+ → 5-Amino-6-(5-phosphoribosylamino)uracil + Ammonium  (cytosol)
   Genes: (BATRMS_RS14680 and BATRMS_RS14680) or BATRMS_RS07270

11. GTP diphosphokinase, EC 2.7.6.5
   ATP + GTP → AMP + Guanosine 3-diphosphate 5-triphosphate + H+  (cytosol)
   Genes: BATRMS_RS16615 or (WP_003327567.1 or BATRMS_RS01395 or BATRMS_RS08065 or ywaC [WP_003326366.1] or relA [WP_003325298.1])

12. 5-Nucleotidase (dTMP), EC 3.1.3.35, 3.1.3.5, 3.1.3.89
   H2O + NMN → phosphate + N-Ribosylnicotinamide  (cytosol)
   Genes: BATRMS_RS19850 or BATRMS_RS09270

Subsystem: Vitamin B2 metabolism